Selenocompound metabolism in Prevotella nigrescens
Subsystem of 28133.90 (emmamglass/PATHGENN), a genome-scale metabolic model of Prevotella nigrescens. It holds 6 reactions and 15 genes.
The model file names no subsystems; reactions are grouped by the subsystem or pathway that their identifiers have in BiGG, VMH, KEGG or MetaCyc, so a group may be only a fragment of its pathway.
Identifiers like taci:TDSAC_0959 are KEGG genes, often of other species, which seem to stand in for this genome's matching genes.

1. Hydrogen selenide:NADP+ oxidoreductase (rxn32752_c), EC 1.8.1.-, 1.8.1.9
   Selenite + 3 NADPH + 4 H+ <-> Selenide + 3 H2O + 3 NADP  (cytosol)
   Genes: taci:TDSAC_0959 or mkr:MKOR_10210 or tfa:BW733_11380 or bge:BC1002_4916 or pit:PIN17_0291

2. methaneselenol:NADP+ oxidoreductase (rxn16213_c), EC 1.8.1.9
   Methylselenic acid + 2 NADPH + 3 H+ <-> Methaneselenol + 2 H2O + 2 NADP  (cytosol)
   Genes: taci:TDSAC_0959 or mkr:MKOR_10210 or tfa:BW733_11380 or bge:BC1002_4916 or pit:PIN17_0291

3. Selenomethionine methanethiol-lyase (deaminating) (rxn03263_c), EC 4.4.1.1, 4.4.1.11
   Selenomethionine + H2O <-> Methaneselenol + NH3 + 2-Oxobutyrate  (cytosol)
   Genes: cbi:CLJ_B0032

4. ATP:selenate adenylyltransferase (rxn23129_c), EC 2.7.7.4
   Selenate + ATP <-> PPi + Adenylylselenate  (cytosol)
   Genes: nde:NIDE0411 or alus:STSP2_00020 or aol:S58_11700 or fte:Fluta_3921 or bra:BRADO1063 or apb:SAR116_1532 or swp:swp_1589

5. Selenocystathionine L-homocysteine-lyase (deaminating) (rxn03379_c), EC 4.4.1.8
   Selenocystathionine + H2O <-> NH3 + Pyruvate + Selenohomocysteine  (cytosol)
   Genes: pit:PIN17_A0842

6. 5-methyltetrahydropteroyltri-L-glutamate:L-selenohomocysteine Se-methyltransferase (rxn16206_c), EC 2.1.1.13, 2.1.1.14
   5-Methyltetrahydropteroyltri-L-glutamate + Selenohomocysteine <-> Tetrahydropteroyltri-L-glutamate + Selenomethionine  (cytosol)
   Genes: daa:AKL17_2636

Genes: daa:AKL17_2636, taci:TDSAC_0959, mkr:MKOR_10210, tfa:BW733_11380, bge:BC1002_4916, pit:PIN17_0291, cbi:CLJ_B0032, nde:NIDE0411, alus:STSP2_00020, aol:S58_11700, fte:Fluta_3921, bra:BRADO1063, apb:SAR116_1532, swp:swp_1589, pit:PIN17_A0842